Cardiolipin Biosynthesis CL(i-14:0/17:0/19:0/a-25:0) (PW239187)

Organism: Homo sapiens
Category: Metabolic

Description
Cardiolipin (CL) is an important component of the inner mitochondrial membrane where it constitutes about 20% of the total lipid composition. It is essential for the optimal function of numerous enzymes that are involved in mitochondrial energy metabolism (Wikipedia). Cardiolipin biosynthesis occurs mainly in the mitochondria, but there also exists an alternative synthesis route for CDP-diacylglycerol that takes place in the endoplasmic reticulum. This second route may supplement this pathway. All membrane-localized enzymes are coloured dark green in the image. First, dihydroxyacetone phosphate (or glycerone phosphate) from glycolysis is used by the cytosolic enzyme glycerol-3-phosphate dehydrogenase [NAD(+)] to synthesize sn-glycerol 3-phosphate. Second, the mitochondrial outer membrane enzyme glycerol-3-phosphate acyltransferase esterifies an acyl-group to the sn-1 position of sn-glycerol 3-phosphate to form 1-acyl-sn-glycerol 3-phosphate (lysophosphatidic acid or LPA). Third, the enzyme 1-acyl-sn-glycerol-3-phosphate acyltransferase converts LPA into phosphatidic acid (PA or 1,2-diacyl-sn-glycerol 3-phosphate) by esterifying an acyl-group to the sn-2 position of the glycerol backbone. PA is then transferred to the inner mitochondrial membrane to continue cardiolipin synthesis. Fourth, magnesium-dependent phosphatidate cytidylyltransferase catalyzes the conversion of PA into CDP-diacylglycerol. Fifth, CDP-diacylglycerol--glycerol-3-phosphate 3-phosphatidyltransferase synthesizes phosphatidylglycerophosphate (PGP). Sixth, phosphatidylglycerophosphatase and protein-tyrosine phosphatase dephosphorylates PGP to form phosphatidylglycerol (PG). Last, cardiolipin synthase catalyzes the synthesis of cardiolipin by transferring a phosphatidyl group from a second CDP-diacylglycerol to PG. It requires a divalent metal cation cofactor.

Reactions among these elements
1. Dihydroxyacetone phosphate + NADH => Glycerol 3-phosphate + NAD; catalysed by Glycerol-3-phosphate dehydrogenase [NAD(+)], cytoplasmic (GPD1)
2. Isotetradecanoyl-CoA + Glycerol 3-phosphate => Coenzyme A + LysoPA(i-14:0/0:0); catalysed by Glycerol-3-phosphate acyltransferase (GPAM)

Proteins
Glycerol-3-phosphate dehydrogenase [NAD(+)], cytoplasmic (GPD1, P21695); 1-Acyl-sn-glycerol-3-phosphate acyltransferase epsilon (AGPAT5, Q9NUQ2); Phosphatidate cytidylyltransferase 2 (CDS2, O95674); CDP-diacylglycerol--glycerol-3-phosphate 3-phosphatidyltransferase, mitochondrial (PGS1, Q32NB8); Phosphatidylglycerophosphatase and protein-tyrosine phosphatase 1 (PTPMT1, Q8WUK0); Cardiolipin synthase (CRLS1, Q9UJA2); Glycerol-3-phosphate acyltransferase

Genes in the diagram
GPAM

Metabolites
Coenzyme A; Cytidine monophosphate; Cytidine triphosphate; Dihydroxyacetone phosphate; Glycerol 3-phosphate; Heptadecanoyl-CoA; Hydrogen Ion; Isotetradecanoyl-CoA; LysoPA(i-14:0/0:0); NAD; NADH; PG(16:0/16:0); Phosphate; Pyrophosphate; Water

References
PMID 16678169, PMID 21173190, PMID 22409430, PMID 18238778